Cardiolipin Biosynthesis CL(a-13:0/14:0/21:0/a-21:0) (SMP0675313)

Organism: Rattus norvegicus
Category: Metabolite Pathway / Metabolic
Propagated by homology from SMP0230667

Summary:
Cardiolipin (CL) is an important component of the inner mitochondrial membrane where it constitutes about 20% of the total lipid composition. It is essential for the optimal function of numerous enzymes that are involved in mitochondrial energy metabolism (Wikipedia). Cardiolipin biosynthesis occurs mainly in the mitochondria, but there also exists an alternative synthesis route for CDP-diacylglycerol that takes place in the endoplasmic reticulum. This second route may supplement this pathway. All membrane-localized enzymes are coloured dark green in the image. First, dihydroxyacetone phosphate (or glycerone phosphate) from glycolysis is used by the cytosolic enzyme glycerol-3-phosphate dehydrogenase [NAD(+)] to synthesize sn-glycerol 3-phosphate. Second, the mitochondrial outer membrane enzyme glycerol-3-phosphate acyltransferase esterifies an acyl-group to the sn-1 position of sn-glycerol 3-phosphate to form 1-acyl-sn-glycerol 3-phosphate (lysophosphatidic acid or LPA). Third, the enzyme 1-acyl-sn-glycerol-3-phosphate acyltransferase converts LPA into phosphatidic acid (PA or 1,2-diacyl-sn-glycerol 3-phosphate) by esterifying an acyl-group to the sn-2 position of the glycerol backbone. PA is then transferred to the inner mitochondrial membrane to continue cardiolipin synthesis. Fourth, magnesium-dependent phosphatidate cytidylyltransferase catalyzes the conversion of PA into CDP-diacylglycerol. Fifth, CDP-diacylglycerol--glycerol-3-phosphate 3-phosphatidyltransferase synthesizes phosphatidylglycerophosphate (PGP). Sixth, phosphatidylglycerophosphatase and protein-tyrosine phosphatase dephosphorylates PGP to form phosphatidylglycerol (PG). Last, cardiolipin synthase catalyzes the synthesis of cardiolipin by transferring a phosphatidyl group from a second CDP-diacylglycerol to PG. It requires a divalent metal cation cofactor.

References:
PMID 15057822, PMID 22673903, PMID 15489334, PMID 15632090